One subsystem of AAA023J06Balanced (celawson87/reverseEcology), a genome-scale metabolic model of an organism or community that the file does not name: 6 reactions and 5 genes.

- NAD + H2O + Glyoxalate <=> 2 H+ + NADH + Oxalate in the cytoplasm. aldehyde dehydrogenase (glyoxylate, NAD), encoded by kb|g.236154.CDS.672 or kb|g.236154.CDS.694 or kb|g.236154.CDS.669 or kb|g.236154.CDS.452 or kb|g.236154.CDS.252.
- NAD + H2O + Imidazole acetaldehyde => 2 H+ + NADH + 4-Imidazoleacetate in the cytoplasm. Imidazole acetaldehyde:NAD+ oxidoreductase (EC 1.2.1.3), encoded by kb|g.236154.CDS.672 or kb|g.236154.CDS.694 or kb|g.236154.CDS.669 or kb|g.236154.CDS.452 or kb|g.236154.CDS.252.
- NAD + H2O + Acetaldehyde => 2 H+ + NADH + Acetate in the cytoplasm. Acetaldehyde:NAD+ oxidoreductase (EC 1.2.1.3, 1.2.1.5), encoded by kb|g.236154.CDS.672 or kb|g.236154.CDS.694 or kb|g.236154.CDS.669 or kb|g.236154.CDS.452 or kb|g.236154.CDS.252.
- NADP + H2O + 4-Aminobutanal => 2 H+ + NADPH + GABA in the cytoplasm. 4-Aminobutyraldehyde:NAD+ oxidoreductase (EC 1.2.1.3), encoded by kb|g.236154.CDS.672 or kb|g.236154.CDS.694 or kb|g.236154.CDS.669 or kb|g.236154.CDS.452 or kb|g.236154.CDS.252.
- NAD + H2O + Aminoacetaldehyde => 2 H+ + NADH + Glycine in the cytoplasm. aldehyde dehydrogenase (aminoacetaldehyde, NAD), encoded by kb|g.236154.CDS.672 or kb|g.236154.CDS.694 or kb|g.236154.CDS.669 or kb|g.236154.CDS.452 or kb|g.236154.CDS.252.
- NAD + H2O + D-Glyceraldehyde => 2 H+ + NADH + Glycerate in the cytoplasm. D-Glyceraldehyde:NAD+ oxidoreductase (EC 1.2.1.3), encoded by kb|g.236154.CDS.672 or kb|g.236154.CDS.694 or kb|g.236154.CDS.669 or kb|g.236154.CDS.452 or kb|g.236154.CDS.252.

Genes: kb|g.236154.CDS.672, kb|g.236154.CDS.694, kb|g.236154.CDS.669, kb|g.236154.CDS.452, kb|g.236154.CDS.252

Subsystem: Methylglyoxal Metabolism|Glycerolipid and Glycerophospholipid Metabolism in Bacteria|Entner-Doudoroff Pathway|Pyruvate metabolism II: acetyl-CoA, acetogenesis from pyruvate